One subsystem of output_orthofinder_from_HS (PaulineGHG/aucomana), a genome-scale metabolic model of an organism or community that the file does not name: 3 reactions and 4 genes.

- chorismate ⇌ prephenate in the cytosol. chorismate mutase/prephenate dehydratase, encoded by (c3120) or (c3121).
- prephenate + NAD+ → 3-(4-hydroxyphenyl)pyruvate + CO2 + NADH in the cytosol. chorismate mutase/prephenate dehydrogenase, encoded by c3121.
- L-tyrosine + 2-oxoglutarate ⇌ 3-(4-hydroxyphenyl)pyruvate + L-glutamate in the cytosol. aromatic-amino-acid transaminase, encoded by (c5031) or (c1070).

Genes: c3120, c3121, c5031, c1070

Subsystem: L-tyrosine biosynthesis I